Fatty acid biosynthesis in an organism or community that the file does not name (part 3 of 3)
Subsystem of sci_primary_model (kaist-sbml/gem), a genome-scale metabolic model of an organism or community that the file does not name. It holds 214 reactions and 70 genes.

- trans-isopentadec-2-enoyl-[acyl-carrier protein] + H+ + Nicotinamide adenine dinucleotide - reduced → Isopentadecanoyl-ACP (iso-C15:0ACP) + Nicotinamide adenine dinucleotide in the cytoplasm. enoyl-[acyl-carrier-protein] reductase (NADH) (iso-C15:0), encoded by B446_09395 or B446_27900.
- Malonyl-[acyl-carrier protein] + H+ + Isopentadecanoyl-ACP (iso-C15:0ACP) → CO2 + 3-Oxoisoheptadecanoyl-[acyl-carrier protein] + acyl carrier protein in the cytoplasm. 3-oxoacyl-[acyl-carrier-protein] synthase (iso-C17:0), encoded by B446_27915 or B446_13320 or B446_17640 or B446_12475 or B446_27915 or B446_17635 or B446_13320 or B446_13325 or B446_23750 or B446_17640 or B446_12475.
- 3-Oxoisoheptadecanoyl-[acyl-carrier protein] + H+ + Nicotinamide adenine dinucleotide phosphate - reduced ⇌ Nicotinamide adenine dinucleotide phosphate + (R)-3-Hydroxyisoheptadecanoyl-[acyl-carrier protein] in the cytoplasm. 3-oxoacyl-[acyl-carrier-protein] reductase (iso-C17:0), encoded by B446_09400 or B446_21210 or B446_10595 or B446_08335 or B446_13340 or B446_06940 or B446_23760 or B446_17770 or B446_10555 or B446_32370 or B446_09400 or B446_21210 or B446_12065 or B446_13340 or B446_06940 or B446_23760 or B446_26935 or B446_09515 or B446_32370 or B446_06940.
- (R)-3-Hydroxyisoheptadecanoyl-[acyl-carrier protein] → H2O + trans-isoheptadec-2-enoyl-[acyl-carrier protein] in the cytoplasm. 3-hydroxyacyl-[acyl-carrier-protein] dehydratase (iso-C17:0), no gene assigned.
- trans-isoheptadec-2-enoyl-[acyl-carrier protein] + H+ + Nicotinamide adenine dinucleotide - reduced → Isoheptadecanoyl-ACP (iso-C17:0ACP) + Nicotinamide adenine dinucleotide in the cytoplasm. enoyl-[acyl-carrier-protein] reductase (NADH) (iso-C17:0), encoded by B446_09395 or B446_27900.
- Nicotinamide adenine dinucleotide phosphate - reduced + trans-isoheptadec-2-enoyl-[acyl-carrier protein] + H+ → Nicotinamide adenine dinucleotide phosphate + Isoheptadecanoyl-ACP (iso-C17:0ACP) in the cytoplasm. enoyl-[acyl-carrier-protein] reductase (NADPH) (iso-C17:0), encoded by B446_09395 or B446_27900.
- Nicotinamide adenine dinucleotide phosphate - reduced + trans-isopentadec-2-enoyl-[acyl-carrier protein] + H+ → Nicotinamide adenine dinucleotide phosphate + Isopentadecanoyl-ACP (iso-C15:0ACP) in the cytoplasm. enoyl-[acyl-carrier-protein] reductase (NADPH) (iso-C15:0), encoded by B446_09395 or B446_27900.
- Nicotinamide adenine dinucleotide phosphate - reduced + trans-isotridec-2-enoyl-[acyl-carrier protein] + H+ → Nicotinamide adenine dinucleotide phosphate + Isotridecanoyl-ACP (iso-C13:0ACP) in the cytoplasm. enoyl-[acyl-carrier-protein] reductase (NADPH) (iso-C13:0), encoded by B446_09395 or B446_27900.
- Nicotinamide adenine dinucleotide phosphate - reduced + trans-isoundec-2-enoyl-[acyl-carrier protein] + H+ → Nicotinamide adenine dinucleotide phosphate + Isoundecanoyl-ACP (iso-C11:0ACP) in the cytoplasm. enoyl-[acyl-carrier-protein] reductase (NADPH) (iso-C11:0), encoded by B446_09395 or B446_27900.
- Isobutyryl-ACP (iso-C4:0ACP) + H+ + Malonyl-[acyl-carrier protein] → acyl carrier protein + 3-Oxoisohexanoyl-[acyl-carrier protein] + CO2 in the cytoplasm. 3-oxoacyl-[acyl-carrier-protein] synthase (iso-C6:0), encoded by B446_27915 or B446_13320 or B446_17640 or B446_12475 or B446_27915 or B446_17635 or B446_13320 or B446_13325 or B446_23750 or B446_17640 or B446_12475.
- Nicotinamide adenine dinucleotide phosphate - reduced + H+ + 3-Oxoisohexanoyl-[acyl-carrier protein] ⇌ (R)-3-Hydroxyisohexanoyl-[acyl-carrier protein] + Nicotinamide adenine dinucleotide phosphate in the cytoplasm. 3-oxoacyl-[acyl-carrier-protein] reductase (iso-C6:0), encoded by B446_09400 or B446_21210 or B446_10595 or B446_08335 or B446_13340 or B446_06940 or B446_23760 or B446_17770 or B446_10555 or B446_32370 or B446_09400 or B446_21210 or B446_12065 or B446_13340 or B446_06940 or B446_23760 or B446_26935 or B446_09515 or B446_32370 or B446_06940.
- (R)-3-Hydroxyisohexanoyl-[acyl-carrier protein] → trans-isohex-2-enoyl-[acyl-carrier protein] + H2O in the cytoplasm. 3-hydroxyacyl-[acyl-carrier-protein] dehydratase (iso-C6:0), no gene assigned.
- trans-isohex-2-enoyl-[acyl-carrier protein] + Nicotinamide adenine dinucleotide - reduced + H+ → Isohexanoyl-ACP (iso-C6:0ACP) + Nicotinamide adenine dinucleotide in the cytoplasm. enoyl-[acyl-carrier-protein] reductase (NADH) (iso-C6:0), encoded by B446_09395 or B446_27900.
- Malonyl-[acyl-carrier protein] + Isohexanoyl-ACP (iso-C6:0ACP) + H+ → 3-Oxoisooctanoyl-[acyl-carrier protein] + acyl carrier protein + CO2 in the cytoplasm. 3-oxoacyl-[acyl-carrier-protein] synthase (iso-C8:0), encoded by B446_27915 or B446_13320 or B446_17640 or B446_12475 or B446_27915 or B446_17635 or B446_13320 or B446_13325 or B446_23750 or B446_17640 or B446_12475.
- Nicotinamide adenine dinucleotide phosphate - reduced + 3-Oxoisooctanoyl-[acyl-carrier protein] + H+ ⇌ Nicotinamide adenine dinucleotide phosphate + (R)-3-Hydroxyisooctanoyl-[acyl-carrier protein] in the cytoplasm. 3-oxoacyl-[acyl-carrier-protein] reductase (iso-C8:0), encoded by B446_09400 or B446_21210 or B446_10595 or B446_08335 or B446_13340 or B446_06940 or B446_23760 or B446_17770 or B446_10555 or B446_32370 or B446_09400 or B446_21210 or B446_12065 or B446_13340 or B446_06940 or B446_23760 or B446_26935 or B446_09515 or B446_32370 or B446_06940.
- (R)-3-Hydroxyisooctanoyl-[acyl-carrier protein] → H2O + trans-isooct-2-enoyl-[acyl-carrier protein] in the cytoplasm. 3-hydroxyacyl-[acyl-carrier-protein] dehydratase (iso-C8:0), no gene assigned.
- trans-isooct-2-enoyl-[acyl-carrier protein] + H+ + Nicotinamide adenine dinucleotide - reduced → Nicotinamide adenine dinucleotide + Isooctanoyl-ACP (iso-C8:0ACP) in the cytoplasm. enoyl-[acyl-carrier-protein] reductase (NADH) (iso-C8:0), encoded by B446_09395 or B446_27900.
- Nicotinamide adenine dinucleotide phosphate - reduced + trans-isooct-2-enoyl-[acyl-carrier protein] + H+ → Nicotinamide adenine dinucleotide phosphate + Isooctanoyl-ACP (iso-C8:0ACP) in the cytoplasm. enoyl-[acyl-carrier-protein] reductase (NADPH) (iso-C8:0), encoded by B446_09395 or B446_27900.
- Nicotinamide adenine dinucleotide phosphate - reduced + trans-isohex-2-enoyl-[acyl-carrier protein] + H+ → Nicotinamide adenine dinucleotide phosphate + Isohexanoyl-ACP (iso-C6:0ACP) in the cytoplasm. enoyl-[acyl-carrier-protein] reductase (NADPH) (iso-C6:0), encoded by B446_09395 or B446_27900.
- Malonyl-[acyl-carrier protein] + H+ + Isovaleryl-ACP (iso-C5:0ACP) → acyl carrier protein + 3-Oxoisoheptanoyl-[acyl-carrier protein] + CO2 in the cytoplasm. 3-oxoacyl-[acyl-carrier-protein] synthase (iso-C7:0), encoded by B446_27915 or B446_13320 or B446_17640 or B446_12475 or B446_27915 or B446_17635 or B446_13320 or B446_13325 or B446_23750 or B446_17640 or B446_12475.
- Nicotinamide adenine dinucleotide phosphate - reduced + 3-Oxoisoheptanoyl-[acyl-carrier protein] + H+ ⇌ Nicotinamide adenine dinucleotide phosphate + (R)-3-Hydroxyisoheptanoyl-[acyl-carrier protein] in the cytoplasm. 3-oxoacyl-[acyl-carrier-protein] reductase (iso-C7:0), encoded by B446_09400 or B446_21210 or B446_10595 or B446_08335 or B446_13340 or B446_06940 or B446_23760 or B446_17770 or B446_10555 or B446_32370 or B446_09400 or B446_21210 or B446_12065 or B446_13340 or B446_06940 or B446_23760 or B446_26935 or B446_09515 or B446_32370 or B446_06940.
- (R)-3-Hydroxyisoheptanoyl-[acyl-carrier protein] → H2O + trans-isohep-2-enoyl-[acyl-carrier protein] in the cytoplasm. 3-hydroxyacyl-[acyl-carrier-protein] dehydratase (iso-C7:0), no gene assigned.
- H+ + trans-isohep-2-enoyl-[acyl-carrier protein] + Nicotinamide adenine dinucleotide - reduced → Nicotinamide adenine dinucleotide + Isoheptanoyl-ACP (iso-C7:0ACP) in the cytoplasm. enoyl-[acyl-carrier-protein] reductase (NADH) (iso-C7:0), encoded by B446_09395 or B446_27900.
- Isoheptanoyl-ACP (iso-C7:0ACP) + H+ + Malonyl-[acyl-carrier protein] → acyl carrier protein + 3-Oxoisononanoyl-[acyl-carrier protein] + CO2 in the cytoplasm. 3-oxoacyl-[acyl-carrier-protein] synthase (iso-C9:0), encoded by B446_27915 or B446_13320 or B446_17640 or B446_12475 or B446_27915 or B446_17635 or B446_13320 or B446_13325 or B446_23750 or B446_17640 or B446_12475.
- Nicotinamide adenine dinucleotide phosphate - reduced + 3-Oxoisononanoyl-[acyl-carrier protein] + H+ ⇌ Nicotinamide adenine dinucleotide phosphate + (R)-3-Hydroxyisononanoyl-[acyl-carrier protein] in the cytoplasm. 3-oxoacyl-[acyl-carrier-protein] reductase (iso-C9:0), encoded by B446_09400 or B446_21210 or B446_10595 or B446_08335 or B446_13340 or B446_06940 or B446_23760 or B446_17770 or B446_10555 or B446_32370 or B446_09400 or B446_21210 or B446_12065 or B446_13340 or B446_06940 or B446_23760 or B446_26935 or B446_09515 or B446_32370 or B446_06940.
- (R)-3-Hydroxyisononanoyl-[acyl-carrier protein] → trans-isonon-2-enoyl-[acyl-carrier protein] + H2O in the cytoplasm. 3-hydroxyacyl-[acyl-carrier-protein] dehydratase (iso-C9:0), no gene assigned.
- H+ + Nicotinamide adenine dinucleotide - reduced + trans-isonon-2-enoyl-[acyl-carrier protein] → Isononanoyl-ACP (iso-C9:0ACP) + Nicotinamide adenine dinucleotide in the cytoplasm. enoyl-[acyl-carrier-protein] reductase (NADH) (iso-C9:0), encoded by B446_09395 or B446_27900.
- Nicotinamide adenine dinucleotide phosphate - reduced + H+ + trans-isonon-2-enoyl-[acyl-carrier protein] → Nicotinamide adenine dinucleotide phosphate + Isononanoyl-ACP (iso-C9:0ACP) in the cytoplasm. enoyl-[acyl-carrier-protein] reductase (NADPH) (iso-C9:0), encoded by B446_09395 or B446_27900.
- Nicotinamide adenine dinucleotide phosphate - reduced + trans-isohep-2-enoyl-[acyl-carrier protein] + H+ → Nicotinamide adenine dinucleotide phosphate + Isoheptanoyl-ACP (iso-C7:0ACP) in the cytoplasm. enoyl-[acyl-carrier-protein] reductase (NADPH) (iso-C7:0), encoded by B446_09395 or B446_27900.
- Nicotinamide adenine dinucleotide phosphate - reduced + Acetoacetyl-ACP + H+ ⇌ Nicotinamide adenine dinucleotide phosphate + (3R)-3-Hydroxyacyl-[acyl-carrier protein] in the cytoplasm. 3-oxoacyl-[acyl-carrier-protein] reductase (n-C4:0) (EC 1.1.1.100), encoded by B446_09400 or B446_21210 or B446_10595 or B446_08335 or B446_13340 or B446_06940 or B446_23760 or B446_17770 or B446_10555 or B446_32370 or B446_09400 or B446_21210 or B446_12065 or B446_13340 or B446_06940 or B446_23760 or B446_26935 or B446_09515 or B446_32370 or B446_06940.
- Nicotinamide adenine dinucleotide phosphate - reduced + trans-Hexadec-2-enoyl-[acyl-carrier protein] + H+ → Nicotinamide adenine dinucleotide phosphate + Palmitoyl-ACP (n-C16:0ACP) in the cytoplasm. enoyl-[acyl-carrier-protein] reductase (NADPH) (n-C16:0) (EC 1.3.1.10), encoded by B446_09395 or B446_27900.
- Nicotinamide adenine dinucleotide phosphate - reduced + trans-Tetradec-2-enoyl-[acyl-carrier protein] + H+ → Nicotinamide adenine dinucleotide phosphate + Myristoyl-ACP (n-C14:0ACP) in the cytoplasm. enoyl-[acyl-carrier-protein] reductase (NADPH) (n-C14:0) (EC 2.3.1.86), encoded by B446_09395 or B446_27900.
- trans-Dodec-2-enoyl-[acyl-carrier protein] + H+ + Nicotinamide adenine dinucleotide phosphate - reduced → Nicotinamide adenine dinucleotide phosphate + Dodecanoyl-ACP (n-C12:0ACP) in the cytoplasm. enoyl-[acyl-carrier-protein] reductase (NADPH) (n-C12:0) (EC 2.3.1.86), encoded by B446_09395 or B446_27900.
- Nicotinamide adenine dinucleotide phosphate - reduced + trans-Dec-2-enoyl-[acyl-carrier protein] + H+ → Nicotinamide adenine dinucleotide phosphate + Decanoyl-ACP (n-C10:0ACP) in the cytoplasm. enoyl-[acyl-carrier-protein] reductase (NADPH) (n-C10:0) (EC 2.3.1.86), encoded by B446_09395 or B446_27900.
- trans-Dec-2-enoyl-[acyl-carrier protein] ⇌ cis-dec-3-enoyl-[acyl-carrier protein] (n-C10:1) in the cytoplasm. trans-2-decenoyl-ACP isomerase, no gene assigned.
- Nicotinamide adenine dinucleotide phosphate - reduced + trans-Oct-2-enoyl-[acyl-carrier protein] + H+ → Nicotinamide adenine dinucleotide phosphate + Octanoyl-ACP (n-C8:0ACP) in the cytoplasm. enoyl-[acyl-carrier-protein] reductase (NADPH) (n-C8:0) (EC 2.3.1.86), encoded by B446_09395 or B446_27900.
- Nicotinamide adenine dinucleotide phosphate - reduced + trans-Hex-2-enoyl-[acyl-carrier protein] + H+ → Nicotinamide adenine dinucleotide phosphate + Hexanoyl-ACP (n-C6:0ACP) in the cytoplasm. enoyl-[acyl-carrier-protein] reductase (NADPH) (n-C6:0) (EC 2.3.1.86), encoded by B446_09395 or B446_27900.
- Nicotinamide adenine dinucleotide phosphate - reduced + H+ + But-2-enoyl-[acyl-carrier protein] → Nicotinamide adenine dinucleotide phosphate + Butyryl-ACP (n-C4:0ACP) in the cytoplasm. enoyl-[acyl-carrier-protein] reductase (NADPH) (n-C4:0) (EC 2.3.1.86), encoded by B446_09395 or B446_27900.
- trans-isooctadec-2-enoyl-[acyl-carrier protein] + Nicotinamide adenine dinucleotide - reduced + H+ → Isooctadecanoyl-ACP (iso-C18:0ACP) + Nicotinamide adenine dinucleotide in the cytoplasm. enoyl-[acyl-carrier-protein] reductase (NADH) (iso-C18:0), encoded by B446_09395 or B446_27900.
- Nicotinamide adenine dinucleotide phosphate - reduced + trans-isooctadec-2-enoyl-[acyl-carrier protein] + H+ → Nicotinamide adenine dinucleotide phosphate + Isooctadecanoyl-ACP (iso-C18:0ACP) in the cytoplasm. enoyl-[acyl-carrier-protein] reductase (NADPH) (iso-C18:0), encoded by B446_09395 or B446_27900.
- Hexadecanoate (n-C16:0) + ATP + Coenzyme A → Palmitoyl-CoA (n-C16:0CoA) + Diphosphate + AMP in the cytoplasm. fatty-acid-CoA ligase (hexadecanoate) (EC 6.2.1.3), encoded by B446_17195 or B446_31050 or B446_13350 or B446_04750 or B446_34845 or B446_23785 or B446_03290 or B446_18675 or B446_13445 or B446_29115 or B446_27830 or B446_12645 or B446_27975 or B446_16925 or B446_08775 or B446_04745 or B446_00445 or B446_17075 or B446_11175 or B446_30135 or B446_04170 or B446_21400 or B446_13235 or B446_11175 or B446_30135 or B446_04170 or B446_21400 or B446_13235 or B446_17195 or B446_31050 or B446_04750 or B446_03290 or B446_29115 or B446_27975 or B446_16925 or B446_08775 or B446_04745 or B446_20425 or B446_17195 or B446_31050 or B446_03290 or B446_29115 or B446_27830 or B446_12645 or B446_29110 or B446_16925 or B446_08775 or B446_04745 or B446_17195 or B446_31050 or B446_13350 or B446_04750 or B446_03290 or B446_18675 or B446_29115 or B446_27830 or B446_12645 or B446_27975 or B446_29110 or B446_16925 or B446_08775 or B446_04745 or B446_17075.
- ATP + octadecanoate (n-C18:0) + Coenzyme A → Diphosphate + AMP + Stearoyl-CoA (n-C18:0CoA) in the cytoplasm. fatty-acid-CoA ligase (octadecanoate) (EC 6.2.1.3), encoded by B446_17195 or B446_31050 or B446_13350 or B446_04750 or B446_34845 or B446_23785 or B446_03290 or B446_18675 or B446_13445 or B446_29115 or B446_27830 or B446_12645 or B446_27975 or B446_16925 or B446_08775 or B446_04745 or B446_00445 or B446_17075 or B446_11175 or B446_30135 or B446_04170 or B446_21400 or B446_13235 or B446_11175 or B446_30135 or B446_04170 or B446_21400 or B446_13235 or B446_17195 or B446_31050 or B446_04750 or B446_03290 or B446_29115 or B446_27975 or B446_16925 or B446_08775 or B446_04745 or B446_20425 or B446_17195 or B446_31050 or B446_03290 or B446_29115 or B446_27830 or B446_12645 or B446_29110 or B446_16925 or B446_08775 or B446_04745 or B446_17195 or B446_31050 or B446_13350 or B446_04750 or B446_03290 or B446_18675 or B446_29115 or B446_27830 or B446_12645 or B446_27975 or B446_29110 or B446_16925 or B446_08775 or B446_04745 or B446_17075.
- dTDPglucose → dTDP-4-dehydro-6-deoxy-D-glucose + H2O in the cytoplasm. dTDPglucose 4,6-dehydratase (EC 4.2.1.46), encoded by B446_13465.
- UDP-N-acetyl-D-glucosamine + Undecaprenyl-diphospho-N-acetylmuramoyl-L-alanyl-D-glutamyl-meso-2,6-diaminopimeloyl-D-alanyl-D-alanine → Undecaprenyl-diphospho-N-acetylmuramoyl-(N-acetylglucosamine)-L-ala-D-glu-meso-2,6-diaminopimeloyl-D-ala-D-ala + H+ + UDP in the cytoplasm. UDP-N-acetylglucosamine-N-acetylmuramyl-(pentapeptide)pyrophosphoryl-undecaprenol N-acetylglucosamine transferase (EC 2.4.1.227), encoded by B446_10930.
- H2O + Undecaprenyl diphosphate → H+ + Undecaprenyl phosphate + Phosphate in the cytoplasm. undecaprenyl-diphosphatase, encoded by B446_06885 or B446_05150 or B446_21870.
- Acetyl-CoA + Bicarbonate + ATP → ADP + H+ + Malonyl-CoA + Phosphate in the cytoplasm. acetyl-CoA carboxylase (EC 6.4.1.2), encoded by B446_12650 or B446_17205 or B446_01065 or B446_14650 or B446_23085 or B446_34230.
- H2O + Decanoyl-CoA (n-C10:0CoA) → H+ + Decanoate (n-C10:0) + Coenzyme A in the cytoplasm. fatty-acid-CoA thioesterase (decanoate) (EC 3.1.2.2), encoded by B446_14630 or B446_05865.
- Decanoate (n-C10:0) + ATP + Coenzyme A → Diphosphate + Decanoyl-CoA (n-C10:0CoA) + AMP in the cytoplasm. fatty-acid-CoA ligase (decanoate), encoded by B446_17195 or B446_31050 or B446_13350 or B446_04750 or B446_34845 or B446_23785 or B446_03290 or B446_18675 or B446_13445 or B446_29115 or B446_27830 or B446_12645 or B446_27975 or B446_16925 or B446_08775 or B446_04745 or B446_00445 or B446_17075 or B446_11175 or B446_30135 or B446_04170 or B446_21400 or B446_13235 or B446_11175 or B446_30135 or B446_04170 or B446_21400 or B446_13235 or B446_17195 or B446_31050 or B446_04750 or B446_03290 or B446_29115 or B446_27975 or B446_16925 or B446_08775 or B446_04745 or B446_20425 or B446_17195 or B446_31050 or B446_03290 or B446_29115 or B446_27830 or B446_12645 or B446_29110 or B446_16925 or B446_08775 or B446_04745 or B446_17195 or B446_31050 or B446_13350 or B446_04750 or B446_03290 or B446_18675 or B446_29115 or B446_27830 or B446_12645 or B446_27975 or B446_29110 or B446_16925 or B446_08775 or B446_04745 or B446_17075.
- H2O + Dodecanoyl-CoA (n-C12:0CoA) → H+ + Dodecanoate (n-C12:0) + Coenzyme A in the cytoplasm. fatty-acid-CoA thioesterase (dodecanoate) (EC 3.1.2.2), encoded by B446_14630 or B446_05865.
- Dodecanoate (n-C12:0) + ATP + Coenzyme A → Dodecanoyl-CoA (n-C12:0CoA) + AMP + Diphosphate in the cytoplasm. fatty-acid-CoA ligase (dodecanoate), encoded by B446_17195 or B446_31050 or B446_13350 or B446_04750 or B446_34845 or B446_23785 or B446_03290 or B446_18675 or B446_13445 or B446_29115 or B446_27830 or B446_12645 or B446_27975 or B446_16925 or B446_08775 or B446_04745 or B446_00445 or B446_17075 or B446_11175 or B446_30135 or B446_04170 or B446_21400 or B446_13235 or B446_11175 or B446_30135 or B446_04170 or B446_21400 or B446_13235 or B446_17195 or B446_31050 or B446_04750 or B446_03290 or B446_29115 or B446_27975 or B446_16925 or B446_08775 or B446_04745 or B446_20425 or B446_17195 or B446_31050 or B446_03290 or B446_29115 or B446_27830 or B446_12645 or B446_29110 or B446_16925 or B446_08775 or B446_04745 or B446_17195 or B446_31050 or B446_13350 or B446_04750 or B446_03290 or B446_18675 or B446_29115 or B446_27830 or B446_12645 or B446_27975 or B446_29110 or B446_16925 or B446_08775 or B446_04745 or B446_17075.
- H2O + Tetradecanoyl-CoA (n-C14:0CoA) → H+ + Coenzyme A + tetradecanoate (n-C14:0) in the cytoplasm. fatty-acid-CoA thioesterase (tetradecanoate) (EC 3.1.2.2), encoded by B446_14630 or B446_05865.
- Coenzyme A + ATP + tetradecanoate (n-C14:0) → Diphosphate + AMP + Tetradecanoyl-CoA (n-C14:0CoA) in the cytoplasm. fatty-acid-CoA ligase (tetradecanoate), encoded by B446_17195 or B446_31050 or B446_13350 or B446_04750 or B446_34845 or B446_23785 or B446_03290 or B446_18675 or B446_13445 or B446_29115 or B446_27830 or B446_12645 or B446_27975 or B446_16925 or B446_08775 or B446_04745 or B446_00445 or B446_17075 or B446_11175 or B446_30135 or B446_04170 or B446_21400 or B446_13235 or B446_11175 or B446_30135 or B446_04170 or B446_21400 or B446_13235 or B446_17195 or B446_31050 or B446_04750 or B446_03290 or B446_29115 or B446_27975 or B446_16925 or B446_08775 or B446_04745 or B446_20425 or B446_17195 or B446_31050 or B446_03290 or B446_29115 or B446_27830 or B446_12645 or B446_29110 or B446_16925 or B446_08775 or B446_04745 or B446_17195 or B446_31050 or B446_13350 or B446_04750 or B446_03290 or B446_18675 or B446_29115 or B446_27830 or B446_12645 or B446_27975 or B446_29110 or B446_16925 or B446_08775 or B446_04745 or B446_17075.
- H2O + Tetradecenoyl-CoA (n-C14:1CoA) → H+ + tetradecenoate (n-C14:1) + Coenzyme A in the cytoplasm. fatty-acid-CoA thioesterase (tetradecenoate), encoded by B446_14630 or B446_05865.
- ATP + Coenzyme A + tetradecenoate (n-C14:1) → Tetradecenoyl-CoA (n-C14:1CoA) + AMP + Diphosphate in the cytoplasm. fatty-acid-CoA ligase (tetradecenoate) (EC 6.2.1.3), encoded by B446_17195 or B446_31050 or B446_13350 or B446_04750 or B446_34845 or B446_23785 or B446_03290 or B446_18675 or B446_13445 or B446_29115 or B446_27830 or B446_12645 or B446_27975 or B446_16925 or B446_08775 or B446_04745 or B446_00445 or B446_17075 or B446_11175 or B446_30135 or B446_04170 or B446_21400 or B446_13235 or B446_11175 or B446_30135 or B446_04170 or B446_21400 or B446_13235 or B446_17195 or B446_31050 or B446_04750 or B446_03290 or B446_29115 or B446_27975 or B446_16925 or B446_08775 or B446_04745 or B446_20425 or B446_17195 or B446_31050 or B446_03290 or B446_29115 or B446_27830 or B446_12645 or B446_29110 or B446_16925 or B446_08775 or B446_04745 or B446_17195 or B446_31050 or B446_13350 or B446_04750 or B446_03290 or B446_18675 or B446_29115 or B446_27830 or B446_12645 or B446_27975 or B446_29110 or B446_16925 or B446_08775 or B446_04745 or B446_17075.
- H2O + Hexadecenoyl-CoA (n-C16:1CoA) → H+ + Hexadecenoate (n-C16:1) + Coenzyme A in the cytoplasm. fatty-acid-CoA thioesterase (hexadecenoate), encoded by B446_14630 or B446_05865.
- Hexadecenoate (n-C16:1) + Coenzyme A + ATP → Diphosphate + Hexadecenoyl-CoA (n-C16:1CoA) + AMP in the cytoplasm. fatty-acid-CoA ligase (hexadecenoate), encoded by B446_17195 or B446_31050 or B446_13350 or B446_04750 or B446_34845 or B446_23785 or B446_03290 or B446_18675 or B446_13445 or B446_29115 or B446_27830 or B446_12645 or B446_27975 or B446_16925 or B446_08775 or B446_04745 or B446_00445 or B446_17075 or B446_11175 or B446_30135 or B446_04170 or B446_21400 or B446_13235 or B446_11175 or B446_30135 or B446_04170 or B446_21400 or B446_13235 or B446_17195 or B446_31050 or B446_04750 or B446_03290 or B446_29115 or B446_27975 or B446_16925 or B446_08775 or B446_04745 or B446_20425 or B446_17195 or B446_31050 or B446_03290 or B446_29115 or B446_27830 or B446_12645 or B446_29110 or B446_16925 or B446_08775 or B446_04745 or B446_17195 or B446_31050 or B446_13350 or B446_04750 or B446_03290 or B446_18675 or B446_29115 or B446_27830 or B446_12645 or B446_27975 or B446_29110 or B446_16925 or B446_08775 or B446_04745 or B446_17075.
- H2O + Octadecenoyl-CoA (n-C18:1CoA) → H+ + octadecenoate (n-C18:1) + Coenzyme A in the cytoplasm. fatty-acid-CoA thioesterase (octadecenoate), encoded by B446_14630 or B446_05865.
- ATP + Coenzyme A + octadecenoate (n-C18:1) → Diphosphate + Octadecenoyl-CoA (n-C18:1CoA) + AMP in the cytoplasm. fatty-acid-CoA ligase (octadecenoate), encoded by B446_17195 or B446_31050 or B446_13350 or B446_04750 or B446_34845 or B446_23785 or B446_03290 or B446_18675 or B446_13445 or B446_29115 or B446_27830 or B446_12645 or B446_27975 or B446_16925 or B446_08775 or B446_04745 or B446_00445 or B446_17075 or B446_11175 or B446_30135 or B446_04170 or B446_21400 or B446_13235 or B446_11175 or B446_30135 or B446_04170 or B446_21400 or B446_13235 or B446_17195 or B446_31050 or B446_04750 or B446_03290 or B446_29115 or B446_27975 or B446_16925 or B446_08775 or B446_04745 or B446_20425 or B446_17195 or B446_31050 or B446_03290 or B446_29115 or B446_27830 or B446_12645 or B446_29110 or B446_16925 or B446_08775 or B446_04745 or B446_17195 or B446_31050 or B446_13350 or B446_04750 or B446_03290 or B446_18675 or B446_29115 or B446_27830 or B446_12645 or B446_27975 or B446_29110 or B446_16925 or B446_08775 or B446_04745 or B446_17075.
- H2O + Hexanoyl-CoA (n-C6:0CoA) → H+ + Coenzyme A + Hexanoate (n-C6:0) in the cytoplasm. fatty-acid-CoA thioesterase (hexanoate), encoded by B446_14630 or B446_05865.
- Coenzyme A + ATP + Hexanoate (n-C6:0) → Diphosphate + AMP + Hexanoyl-CoA (n-C6:0CoA) in the cytoplasm. fatty-acid-CoA ligase (hexanoate), encoded by B446_17195 or B446_31050 or B446_13350 or B446_04750 or B446_34845 or B446_23785 or B446_03290 or B446_18675 or B446_13445 or B446_29115 or B446_27830 or B446_12645 or B446_27975 or B446_16925 or B446_08775 or B446_04745 or B446_00445 or B446_17075 or B446_11175 or B446_30135 or B446_04170 or B446_21400 or B446_13235 or B446_11175 or B446_30135 or B446_04170 or B446_21400 or B446_13235 or B446_17195 or B446_31050 or B446_04750 or B446_03290 or B446_29115 or B446_27975 or B446_16925 or B446_08775 or B446_04745 or B446_20425 or B446_17195 or B446_31050 or B446_03290 or B446_29115 or B446_27830 or B446_12645 or B446_29110 or B446_16925 or B446_08775 or B446_04745 or B446_17195 or B446_31050 or B446_13350 or B446_04750 or B446_03290 or B446_18675 or B446_29115 or B446_27830 or B446_12645 or B446_27975 or B446_29110 or B446_16925 or B446_08775 or B446_04745 or B446_17075.
- H2O + Octanoyl-CoA (n-C8:0CoA) → H+ + octanoate (n-C8:0) + Coenzyme A in the cytoplasm. fatty-acid-CoA thioesterase (octanoate), encoded by B446_14630 or B446_05865.
- octanoate (n-C8:0) + ATP + Coenzyme A → Diphosphate + AMP + Octanoyl-CoA (n-C8:0CoA) in the cytoplasm. fatty-acid-CoA ligase (octanoate) (EC 6.2.1.3), encoded by B446_17195 or B446_31050 or B446_13350 or B446_04750 or B446_34845 or B446_23785 or B446_03290 or B446_18675 or B446_13445 or B446_29115 or B446_27830 or B446_12645 or B446_27975 or B446_16925 or B446_08775 or B446_04745 or B446_00445 or B446_17075 or B446_11175 or B446_30135 or B446_04170 or B446_21400 or B446_13235 or B446_11175 or B446_30135 or B446_04170 or B446_21400 or B446_13235 or B446_17195 or B446_31050 or B446_04750 or B446_03290 or B446_29115 or B446_27975 or B446_16925 or B446_08775 or B446_04745 or B446_20425 or B446_17195 or B446_31050 or B446_03290 or B446_29115 or B446_27830 or B446_12645 or B446_29110 or B446_16925 or B446_08775 or B446_04745 or B446_17195 or B446_31050 or B446_13350 or B446_04750 or B446_03290 or B446_18675 or B446_29115 or B446_27830 or B446_12645 or B446_27975 or B446_29110 or B446_16925 or B446_08775 or B446_04745 or B446_17075.